Biotin metabolism in Escherichia coli H736
Subsystem of AGORA2 Escherichia coli H736, a genome-scale metabolic model of Escherichia coli H736, version 2.01. It holds 19 reactions and 13 genes.

1. 8-amino-7-oxononanoate synthase, EC 2.3.1.47
   L-alanine + H+ + Pimeloyl-CoA <=> 8-Amino-7-oxononanoate + CO2 + CoA  (cytosol)

2. adenosylmethionine-8-amino-7-oxononanoate transaminase, EC 2.6.1.62
   8-Amino-7-oxononanoate + S-Adenosyl-L-methionine <=> S-Adenosyl-4-methylthio-2-oxobutanoate + 7,8-Diaminononanoate  (cytosol)
   Genes: 656414.3.970.peg

3. dethiobiotin synthase, EC 6.3.3.3
   ATP + CO2 + 7,8-Diaminononanoate => ADP + Dethiobiotin + 3 H+ + phosphate  (cytosol)
   Genes: 656414.3.1897.peg or 656414.3.974.peg

4. Biotin synthase, EC 2.8.1.6
   S-Adenosyl-L-methionine + Dethiobiotin + Sulfur => Biotin + 5-Deoxyadenosine + H+ + L-methionine  (cytosol)
   Genes: 656414.3.971.peg

5. Biotin-amide amidohydrolase
   Biotin amide + H2O <=> Biotin + Ammonium  (cytosol)
   Genes: WP_001298964.1 or ECHG_RS01595

6. Biotin sulfoxide reductase, EC 1.-.-.-
   d-biotin d-sulfoxide + H+ + NADH => Biotin + H2O + NAD+  (cytosol)
   Genes: ECHG_RS03580 or WP_000013950.1

7. Biotin sulfoxide reductase, EC 1.-.-.-
   d-biotin d-sulfoxide + H+ + NADPH => Biotin + H2O + NADP+  (cytosol)
   Genes: ECHG_RS03580 or WP_000013950.1

8. biotin-carboxyl-carrier-protein:carbon-dioxide ligase (ADP-forming)
   Holocarboxylase (biotin covalent bound to Lys residue of apoC) + ATP + Bicarbonate => ADP + Carboxybiotin-carboxyl-carrier protein + H+ + phosphate  (cytosol)
   Genes: (ECHG_RS05000 and unknown gene and ECHG_RS01530 and ECHG_RS04995) or WP_000815524.1

9. Biotinidase (Biotin), EC 3.5.1.12
   Biocytin + H2O => Biotin + L-lysine  (cytosol)
   Genes: ECHG_RS01595 or WP_001298964.1

10. Malonyl-CoA methyltransferase BioC, EC 2.1.1.197
   S-Adenosyl-L-methionine + Malonyl-CoA => S-Adenosyl-L-homocysteine + Malonyl-CoA methyl ester  (cytosol)

11. Malonyl-CoA condensation catalyzed by FabH
   H+ + Malonyl-[acyl-carrier protein] + Malonyl-CoA methyl ester => 3-ketoglutaryl-ACP methyl ester + CO2 + CoA  (cytosol)

12. 3-ketoacyl-ACP-reductase (FabG)
   3-ketoglutaryl-ACP methyl ester + H+ + NADPH => 3-hydroxyglutaryl-ACP methyl ester + NADP+  (cytosol)

13. 3-hydroxyacyl-ACP-dehydratase (FabZ)
   3-hydroxyglutaryl-ACP methyl ester => Enoylglutaryl-ACP methyl ester + H2O  (cytosol)

14. Enoyl-ACP-reductase (FabI)
   Enoylglutaryl-ACP methyl ester + H+ + NADPH => Glutaryl-ACP methyl ester + NADP+  (cytosol)

15. Glutaryl-ACP condensation catalyzed by FabB or FabF
   Glutaryl-ACP methyl ester + H+ + Malonyl-[acyl-carrier protein] => 3-ketopimeloyl-ACP methyl ester + acyl carrier protein + CO2  (cytosol)

16. 3-ketoacyl-ACP-reductase (FabG)
   3-ketopimeloyl-ACP methyl ester + H+ + NADPH => 3-hydroxypimeloyl-ACP methyl ester + NADP+  (cytosol)

17. 3-hydroxyacyl-ACP-dehydratase (FabZ)
   3-hydroxypimeloyl-ACP methyl ester => Enoylpimeloyl-ACP methyl ester + H2O  (cytosol)

18. Enoyl-ACP-reductase (FabI)
   Enoylpimeloyl-ACP methyl ester + H+ + NADPH => NADP+ + Pimeloyl-ACP methyl ester  (cytosol)

19. Cleavage of ester from pimeloyl-ACP methyl ester (BioH), EC 3.1.1.85
   H2O + Pimeloyl-ACP methyl ester => H+ + methanol + Pimeloyl-ACP  (cytosol)
   Genes: 656414.3.3897_4.peg

Genes: 656414.3.970.peg, WP_001298964.1, ECHG_RS01595, ECHG_RS03580, WP_000013950.1, ECHG_RS05000, ECHG_RS01530, ECHG_RS04995, WP_000815524.1, 656414.3.971.peg, 656414.3.1897.peg, 656414.3.974.peg, 656414.3.3897_4.peg